# Oxidative phosphorylation - Streptococcus suis YB51 (serotype 3)
KEGG pathway ssuy00190
Organism: Streptococcus suis YB51 (serotype 3) (Prokaryotes > Bacteria > Bacilli > Streptococcus)
Derived from the reference map by orthology, which does not show that the pathway is active here.
Class: Metabolism > Energy metabolism

Genes:
- YB51_7880: NADH dehydrogenase in cluster with putative pheromone precursor [K03885; EC 1.6.5.9]
- YB51_5875: ATP synthase alpha chain [K02111; EC 7.1.2.2, 7.2.2.1]
- YB51_5865: ATP synthase beta chain [K02112; EC 7.1.2.2, 7.2.2.1]
- YB51_5870: ATP synthase gamma chain [K02115]
- YB51_5880: ATP synthase delta chain [K02113]
- YB51_5860: ATP synthase epsilon chain [K02114]
- YB51_5890: ATP synthase A chain [K02108]
- YB51_5885: ATP synthase B chain [K02109]
- YB51_5895: ATP synthase C chain [K02110]
- YB51_5145: Inorganic pyrophosphatase [K01507; EC 3.6.1.1]
- YB51_7440: Manganese-dependent inorganic pyrophosphatase [K15986; EC 3.6.1.1]

Modules complete in this genome:
- F-type ATPase, prokaryotes and chloroplasts (M00157)
